# Sulfur cycle - Methylovirgula sp. HY1
KEGG pathway mehy01320
Organism: Methylovirgula sp. HY1 (Prokaryotes > Bacteria > Alphaproteobacteria > Methylovirgula)
The steps and any description are KEGG's general ones. This genome's genes are matched to them by orthology.
Only part of this genome's gene assignments is listed here.
Class: Pathway map

[Assimilatory sulfate reduction, sulfate => H2S (module M00176, complete in this genome)]
Step 1: Sulfate => Adenylyl sulfate. ATP + Sulfate <=> Diphosphate + Adenylyl sulfate (R00529, EC 2.7.7.4). Catalysed by bifunctional enzyme CysN/CysC: cysNC (MHY1_02718); sulfate adenylyltransferase subunit 2: cysD (MHY1_02719).
Step 2: Adenylyl sulfate => 3'-Phosphoadenylyl sulfate. ATP + Adenylyl sulfate <=> ADP + 3'-Phosphoadenylyl sulfate (R00509, EC 2.7.1.25). Catalysed by bifunctional enzyme CysN/CysC: cysNC.
Step 3: 3'-Phosphoadenylyl sulfate => Sulfite. Thioredoxin + 3'-Phosphoadenylyl sulfate <=> Thioredoxin disulfide + Sulfite + Adenosine 3',5'-bisphosphate (R02021, EC 1.8.4.8). Catalysed by phosphoadenosine phosphosulfate reductase: cysH (MHY1_00330).
Step 4: Sulfite => Hydrogen sulfide. Hydrogen sulfide + 3 NADP+ + 3 H2O <=> Sulfite + 3 NADPH + 3 H+ (R00858, EC 1.8.1.2). Catalysed by sulfite reductase (NADPH) flavoprotein alpha-component: cysJ (MHY1_01687); sulfite reductase (NADPH) hemoprotein beta-component: sir_1 (MHY1_00331).

[Further reactions]
Sulfite => Protein-trisulfide. Protein-trisulfide + NAD+ + 3 H2O <=> Protein dithiol + Sulfite + NADH + H+ (R00861, EC 1.8.1.22). Catalysed by dissimilatory sulfite reductase alpha subunit: dsrA (MHY1_00079); dissimilatory sulfite reductase flavoprotein subunit: dsrL (MHY1_00087).
Protein-trisulfide => Hydrogen sulfide. Hydrogen sulfide + Protein dithiol + 2 p-Benzoquinone <=> Protein-trisulfide + 2 Hydroquinone (R13227, EC 1.8.5.10). Catalysed by [DsrC]-trisulfide reductase subunit J: MHY1_00088; [DsrC]-trisulfide reductase subunit O: dsrO (MHY1_00089).
Thiosulfate => Sulfate. Thiosulfate + 5 H2O + 8 Ferricytochrome c <=> 2 Sulfate + 8 Ferrocytochrome c + 10 H+ (R10151). Catalysed by S-sulfosulfanyl-L-cysteine sulfohydrolase: soxB (MHY1_00066); sulfur-oxidizing protein SoxY: soxY (MHY1_00063), soxZ (MHY1_01144); sulfur-oxidizing protein SoxZ: soxZ (MHY1_00064).
Hydrogen sulfide => L-Cysteine. O-Acetyl-L-serine + Hydrogen sulfide <=> L-Cysteine + Acetate (R00897, EC 2.5.1.47). Catalysed by cysteine synthase: cysK (MHY1_00697), cysK1 (MHY1_02537).

[Modules complete in this genome]
Cysteine biosynthesis, serine => cysteine (M00021)
Assimilatory sulfate reduction, sulfate => H2S (M00176)
